One subsystem of SRR9222120.asm1 (Gibbons-Lab/2021_microbiome_course_data), a genome-scale metabolic model of an organism or community that the file does not name: 83 reactions and 7 genes.
The model file names no subsystems; reactions are grouped by the subsystem or pathway that their identifiers have in BiGG, VMH, KEGG or MetaCyc, so a group may be only a fragment of its pathway.

- 2',3'-Cyclic AMP [extracellular space] <-> 2',3'-Cyclic AMP [periplasm]. 23cAMP transport via diffusion (extracellular to periplasm), no gene assigned. MetaNetX MNXR94718.
- 2',3'-Cyclic CMP [extracellular space] <-> 2',3'-Cyclic CMP [periplasm]. 23cCMP transport via diffusion (extracellular to periplasm), no gene assigned. MetaNetX MNXR94720.
- 2',3'-Cyclic GMP [extracellular space] <-> 2',3'-Cyclic GMP [periplasm]. 23cGMP transport via diffusion (extracellular to periplasm), no gene assigned. MetaNetX MNXR94721.
- 2',3'-Cyclic UMP [extracellular space] <-> 2',3'-Cyclic UMP [periplasm]. 23cUMP transport via diffusion (extracellular to periplasm), no gene assigned. MetaNetX MNXR94726.
- 4-Aminobutanoate [extracellular space] <-> 4-Aminobutanoate [periplasm]. 4-aminobutyrate transport via diffusion (extracellular to periplasm), no gene assigned. Rhea 35035, 35036; MetaNetX MNXR94993.
- N-Acetyl-D-glucosamine [extracellular space] <-> N-Acetyl-D-glucosamine [periplasm]. N-Acetyl-D-glucosamine transport via diffusion (extracellular to periplasm), no gene assigned. MetaNetX MNXR95252.
- N-Acetylmuramate [extracellular space] -> N-Acetylmuramate [periplasm]. N-acetylmuramate transport via diffusion (extracellular to periplasm), no gene assigned. MetaNetX MNXR95279.
- Acetate [extracellular space] <-> Acetate [periplasm]. Acetate transport via diffusion (extracellular to periplasm), no gene assigned. Rhea 27814, 27815; MetaNetX MNXR95431.
- Adenine [extracellular space] <-> Adenine [periplasm]. Adenine transport via diffusion (extracellular to periplasm), no gene assigned. MetaNetX MNXR95445.
- 2-Aminoethylphosphonate [extracellular space] <-> 2-Aminoethylphosphonate [periplasm]. AEP transport via diffusion extracellular to periplasm, no gene assigned. MetaNetX MNXR95499.
- L-Alanine [extracellular space] <-> L-Alanine [periplasm]. L-alanine transport via diffusion (extracellular to periplasm), no gene assigned. MetaNetX MNXR95706.
- D-Allose [extracellular space] <-> D-Allose [periplasm]. Allose transport via diffusion (extracellular to periplasm), no gene assigned. MetaNetX MNXR95776.
- N-Acetyl-D-glucosamine(anhydrous)N-Acetylmuramic acid [extracellular space] <-> N-Acetyl-D-glucosamine(anhydrous)N-Acetylmuramic acid [periplasm]. GlcNAc-anhMurNAc transport via diffusion (extracellular to periplasm), no gene assigned. MetaNetX MNXR95839.
- Arbutin [extracellular space] -> Arbutin [periplasm]. Arbutin transport via diffusion (extracellular to periplasm), no gene assigned. Rhea 35023, 35024; MetaNetX MNXR95933.
- L-Arginine [extracellular space] <-> L-Arginine [periplasm]. L-arginine transport via diffusion (extracellular to periplasm), no gene assigned. Rhea 32143, 32144; MetaNetX MNXR95951.
- L-Asparagine [extracellular space] <-> L-Asparagine [periplasm]. L-asparagine transport via diffusion (extracellular to periplasm), no gene assigned. MetaNetX MNXR96069.
- Calcium [extracellular space] <-> Calcium [periplasm]. Calcium (Ca+2) transport via diffusion (extracellular to periplasm) (EC 3.6.3.8), encoded by k141_25_61. Rhea 29671, 29672; MetaNetX MNXR96436.
- Cadmium [extracellular space] <-> Cadmium [periplasm]. Cadmium (Cd+2) transport via diffusion (extracellular to periplasm), no gene assigned. Rhea 28707, 28708; MetaNetX MNXR96499.
- N,N'-diacetylchitobiose [extracellular space] <-> N,N'-diacetylchitobiose [periplasm]. Chitobiose transport via diffusion (extracellular to periplasm), no gene assigned. MetaNetX MNXR138171.
- Chloramphenicol [extracellular space] <-> Chloramphenicol [periplasm]. Chloramphenicol transport via diffusion (extracellular to periplasm), no gene assigned. Rhea 35287, 35288; MetaNetX MNXR96808.
- CO2 [extracellular space] <-> CO2 [periplasm]. CO2 transport via diffusion (extracellular to periplasm), spontaneous (no gene). MetaNetX MNXR96810.
- L-Carnitine [extracellular space] <-> L-Carnitine [periplasm]. L-carnitine transport via diffusion (extracellular to periplasm), no gene assigned. Rhea 34959, 34960; MetaNetX MNXR96906.
- D-Alanine [extracellular space] <-> D-Alanine [periplasm]. D-Alanine transport via diffusion (extracellular to periplasm), no gene assigned. MetaNetX MNXR95702.
- DAMP [extracellular space] <-> DAMP [periplasm]. DAMP transport via diffusion (extracellular to periplasm), no gene assigned. MetaNetX MNXR97136.
- DCMP [extracellular space] <-> DCMP [periplasm]. DCMP transport via diffusion (extracellular to periplasm), no gene assigned. MetaNetX MNXR97186.
- 2-Dehydro-3-deoxy-D-gluconate [extracellular space] <-> 2-Dehydro-3-deoxy-D-gluconate [periplasm]. 2-dehydro-3-deoxy-D-gluconate transport via diffusion (extracellular to periplasm), no gene assigned. MetaNetX MNXR138208.
- DTMP [extracellular space] <-> DTMP [periplasm]. DTMP transport via diffusion (extracellular to periplasm), no gene assigned. MetaNetX MNXR97806.
- DUMP [extracellular space] <-> DUMP [periplasm]. DUMP transport via diffusion (extracellular to periplasm), no gene assigned. MetaNetX MNXR97813.
- Fe2+ [extracellular space] <-> Fe2+ [periplasm]. Iron (II) transport via diffusion (extracellular to periplasm), encoded by k141_144_211. Rhea 28486, 28487; MetaNetX MNXR99505.
- Sn-Glycero-3-phosphocholine [extracellular space] <-> Sn-Glycero-3-phosphocholine [periplasm]. Glycero-3-phosphocholine transport via diffusion (extracellular to periplasm), no gene assigned. Rhea 32911, 32912; MetaNetX MNXR99874.
- Sn-Glycero-3-phosphoethanolamine [extracellular space] <-> Sn-Glycero-3-phosphoethanolamine [periplasm]. Glycero-3-phosphoethanolamine transport via diffusion (extracellular to periplasm), no gene assigned. MetaNetX MNXR99884.
- Glycerophosphoglycerol [extracellular space] <-> Glycerophosphoglycerol [periplasm]. Glycerophoglycerol transport via diffusion (extracellular to periplasm), no gene assigned. MetaNetX MNXR99886.
- Sn-Glycero-3-phospho-1-inositol [extracellular space] <-> Sn-Glycero-3-phospho-1-inositol [periplasm]. Glycero-3-phospho-1-inositol transport via diffusion (extracellular to periplasm), no gene assigned. Rhea 32915, 32916; MetaNetX MNXR99888.
- Glycerophosphoserine [extracellular space] <-> Glycerophosphoserine [periplasm]. Glycerophosphserine transport via diffusion (extracellular to periplasm), no gene assigned. MetaNetX MNXR99893.
- D-Glucuronate [extracellular space] <-> D-Glucuronate [periplasm]. D-glucuronat transport via diffusion (extracellular to periplasm), no gene assigned. MetaNetX MNXR100235.
- L-Glutamine [extracellular space] <-> L-Glutamine [periplasm]. L-glutamine transport via diffusion (extracellular to periplasm), no gene assigned. MetaNetX MNXR100259.
- Glycine betaine [extracellular space] <-> Glycine betaine [periplasm]. Glycine betaine transport via diffusion (extracellular to periplasm), no gene assigned. Rhea 28943, 28944; MetaNetX MNXR100317.
- Glycerol 2-phosphate [extracellular space] <-> Glycerol 2-phosphate [periplasm]. Glycerol-2-phosphate transport via diffusion (extracellular to periplasm), no gene assigned. MetaNetX MNXR100319.
- Glycine [extracellular space] <-> Glycine [periplasm]. Glycine transport via diffusion (extracellular to periplasm), no gene assigned. MetaNetX MNXR100371.
- Guanosine [extracellular space] <-> Guanosine [periplasm]. Guanosine transport via diffusion (extracellular to periplasm), no gene assigned. MetaNetX MNXR100433.
- H2O [extracellular space] <-> H2O [periplasm]. H2O transport via diffusion (extracellular to periplasm), spontaneous (no gene). Rhea 29667, 29668; MetaNetX MNXR98641.
- Hydrogen sulfide [extracellular space] <-> Hydrogen sulfide [periplasm]. H2s transport via diffusion (extracellular to periplasm), no gene assigned. MetaNetX MNXR100494.
- Hydrogen [extracellular space] <-> Hydrogen [periplasm]. Hydrogen transport via diffusion (extracellular to periplasm), encoded by k141_101_104 and k141_101_105 and k141_101_113. MetaNetX MNXR100495.
- Mercury charged 2 [extracellular space] <-> Mercury charged 2 [periplasm]. Mercury (Hg+2) transport via diffusion (extracellular to periplasm), no gene assigned. Rhea 32815, 32816; MetaNetX MNXR100625.
- L-Histidine [extracellular space] <-> L-Histidine [periplasm]. L-histidine transport via diffusion (extracellular to periplasm), no gene assigned. MetaNetX MNXR100649.
- Myo-Inositol [extracellular space] <-> Myo-Inositol [periplasm]. Inositol transport via diffusion (extracellular to periplasm), no gene assigned. Rhea 32867, 32868; MetaNetX MNXR100848.
- L-alanine-L-glutamate [extracellular space] <-> L-alanine-L-glutamate [periplasm]. L-alanyl-L-glutamate transport via diffusion (extracellular to periplasm), no gene assigned. Rhea 35135, 35136; MetaNetX MNXR101005.
- Lactose [extracellular space] <-> Lactose [periplasm]. Lactose transport via diffusion (extracellular to periplasm), no gene assigned. MetaNetX MNXR101027.
- L-Lysine [extracellular space] <-> L-Lysine [periplasm]. L-lysine transport via diffusion (extracellular to periplasm), no gene assigned. MetaNetX MNXR101269.
- L-Malate [extracellular space] <-> L-Malate [periplasm]. Malate transport via diffusion (extracellular to periplasm), no gene assigned. MetaNetX MNXR101367.
- 2(alpha-D-Mannosyl)-D-glycerate [extracellular space] <-> 2(alpha-D-Mannosyl)-D-glycerate [periplasm]. 2-O-alpha-mannosyl-D-glycerate transport via diffusion (extracellular to periplasm), no gene assigned. MetaNetX MNXR101395.
- D-Mannose [extracellular space] <-> D-Mannose [periplasm]. D-mannose transport via diffusion (extracellular to periplasm), no gene assigned. MetaNetX MNXR101402.
- Methanol [extracellular space] <-> Methanol [periplasm]. Methanol transport via diffusion (extracellular to periplasm), spontaneous (no gene). Rhea 34871, 34872; MetaNetX MNXR101464.
- D-Methionine [extracellular space] <-> D-Methionine [periplasm]. D-methionine transport via diffusion (extracellular to periplasm), no gene assigned. Rhea 34911, 34912; MetaNetX MNXR101473.
- Magnesium [extracellular space] <-> Magnesium [periplasm]. Magnesium (Mg+2) transport via diffusion (extracellular to periplasm), encoded by k141_144_192. Rhea 29827, 29828; MetaNetX MNXR101507.
- Ammonium [extracellular space] <-> Ammonium [periplasm]. Ammonia transport via diffusion (extracellular to periplasm), spontaneous (no gene). Rhea 28747, 28748; MetaNetX MNXR101950.
- NMN [extracellular space] <-> NMN [periplasm]. NMN transport via diffusion (extracellular to periplasm), no gene assigned. Rhea 28482, 28483; MetaNetX MNXR101972.
- Nitrite [extracellular space] <-> Nitrite [periplasm]. Nitrite transport via diffusion (extracellular to periplasm), no gene assigned. Rhea 28983, 28984; MetaNetX MNXR101912.
- Nitrate [extracellular space] <-> Nitrate [periplasm]. Nitrate transport via diffusion (extracellular to periplasm), no gene assigned. Rhea 34923, 34924; MetaNetX MNXR101992.
- O2 [extracellular space] <-> O2 [periplasm]. Oxygen transport via diffusion (extracellular to periplasm), spontaneous (no gene). MetaNetX MNXR102090.
- Ornithine [extracellular space] <-> Ornithine [periplasm]. Ornithine transport via diffusion (extracellular to periplasm), no gene assigned. MetaNetX MNXR102223.
- Phenylacetaldehyde [extracellular space] <-> Phenylacetaldehyde [periplasm]. Phenethylacetaldehyde transport via diffusion (extracellular to periplasm), no gene assigned. MetaNetX MNXR102312.
- Phenethylamine [extracellular space] <-> Phenethylamine [periplasm]. Phenethylamine transport via diffusion (extracellular to periplasm), no gene assigned. Rhea 29743, 29744; MetaNetX MNXR102462.
- L-Prolinylglycine [extracellular space] <-> L-Prolinylglycine [periplasm]. L-Prolinylglycine transport via diffusion (extracellular to periplasm), no gene assigned. MetaNetX MNXR103191.
- L-Proline [extracellular space] <-> L-Proline [periplasm]. L-proline transport via diffusion (extracellular to periplasm), no gene assigned. MetaNetX MNXR103213.
- Pseudouridine [extracellular space] <-> Pseudouridine [periplasm]. Pseudouridine transport via diffusion (extracellular to periplasm), no gene assigned.
- Putrescine [extracellular space] <-> Putrescine [periplasm]. Putrescine transport via diffusion (extracellular to periplasm), no gene assigned. MetaNetX MNXR103339.
- Alpha-D-Ribose 5-phosphate [extracellular space] <-> Alpha-D-Ribose 5-phosphate [periplasm]. Ribose 5-phosphate transport via diffusion (extracellular to periplasm), no gene assigned. MetaNetX MNXR103411.
- Raffinose [extracellular space] <-> Raffinose [periplasm]. Raffinose transport transport via diffusion extracellular to periplasm, no gene assigned. MetaNetX MNXR103418.
- Selenate [extracellular space] <-> Selenate [periplasm]. Selenate transport via diffusion (extracellular to periplasm), no gene assigned. Rhea 34887, 34888; MetaNetX MNXR104327.
- Selenite [extracellular space] <-> Selenite [periplasm]. Selenite transport via diffusion (extracellular to periplasm), no gene assigned. Rhea 34891, 34892; MetaNetX MNXR104325.
- Sulfite [extracellular space] <-> Sulfite [periplasm]. Sulfite transport via diffusion (extracellular to periplasm), no gene assigned. MetaNetX MNXR104460.
- Sulfate [extracellular space] <-> Sulfate [periplasm]. Sulfate transport via diffusion (extracellular to periplasm), encoded by k141_135_54. Rhea 34983, 34984; MetaNetX MNXR104469.
- Succinate [extracellular space] <-> Succinate [periplasm]. Succinate transport via diffusion (extracellular to periplasm), no gene assigned. MetaNetX MNXR104619.
- Sucrose [extracellular space] <-> Sucrose [periplasm]. Sucrose transport transport via diffusion (extracellular to periplasm), no gene assigned. MetaNetX MNXR104641.
- D-Tagatose [extracellular space] <-> D-Tagatose [periplasm]. D Tagatose transport via diffusion extracellular to periplasm, no gene assigned. MetaNetX MNXR104707.
- Tetrathionate [extracellular space] <-> Tetrathionate [periplasm]. Tetrathionate transport via diffusion extracellular to periplasm, no gene assigned. MetaNetX MNXR104796.
- L-Threonine O-3-phosphate [extracellular space] <-> L-Threonine O-3-phosphate [periplasm]. Phospho-L-threonine transport via diffusion (extracellular to periplasm), no gene assigned. MetaNetX MNXR104845.
- Trehalose [extracellular space] <-> Trehalose [periplasm]. Trehalose transport via diffusion (extracellular to periplasm), no gene assigned. Rhea 17629, 17630; MetaNetX MNXR104933.
- UDPglucose [extracellular space] <-> UDPglucose [periplasm]. UDPglucose transport via diffusion (extracellular to periplasm), no gene assigned. MetaNetX MNXR143086.
- Urate [extracellular space] <-> Urate [periplasm]. Uric acid transport, no gene assigned.
- Xanthine [extracellular space] <-> Xanthine [periplasm]. Xanthine transport via diffusion (extracellular to periplasm), no gene assigned. MetaNetX MNXR105226.
- D-Xylose [extracellular space] <-> D-Xylose [periplasm]. D-xylose transport via diffusion (extracellular to periplasm), no gene assigned. MetaNetX MNXR105270.

Genes: k141_25_61, k141_144_211, k141_101_104, k141_101_105, k141_101_113, k141_144_192, k141_135_54

Subsystem: Transport, Outer Membrane Porin